Reactions with no subsystem in an organism or community that the file does not name
Subsystem of Model Exported from COBRA Toolbox (emilpaulitz/PCM), a genome-scale metabolic model of an organism or community that the file does not name. It holds 68 reactions and 49 genes.

- NAD+ + 2 Glutathione ⇌ NADH + H+, proton + Glutathione disulfide in the chloroplast. glutathione:NAD+ oxidoreductase (EC 1.8.1.7), encoded by ATSus_1_3G50400.
- Guanosine diphosphate + Phosphoenolpyruvate + H+, proton → Pyruvate + Guanosine triphosphate in the chloroplast. GTP:pyruvate 2-O-phosphotransferase (EC 2.7.1.40), encoded by (ATSus_1_1G39000 and ATSus_1_3G32190) or (ATSus_1_3G32190 and ATSus_1_5G51710).
- Pyruvate + H+, proton + (R)-N6-lipoyl-L-lysyl-[protein] → CO2, carbon dioxide + (R)-N6-(S8-acetyldihydrolipoyl)-L-lysine residue in the chloroplast. pyruvate:[dihydrolipoyllysine-residue acetyltransferase]-lipoyllysine 2-oxidoreductase (decarboxylating, acceptor-acetylating) (EC 1.2.4.1), encoded by ATSus_1_1G10090 or ATSus_1_1G36860 or ATSus_1_2G33660.
- NADP+ + Formate ⇌ NADPH + CO2, carbon dioxide in the chloroplast. formate:NADP+ oxidoreductase (EC 1.17.1.10), no gene assigned. Evidence and GPR from Uniprot or BRENDA
- ThPP, Thiamine pyrophosphate + 2-Acetolactate ⇌ Pyruvate + 2-(alpha-Hydroxyethyl)thiamine diphosphate in the chloroplast. 2-Acetolactate pyruvate-lyase (carboxylating) (EC 2.2.1.6), encoded by ATSus_1_3G44540.
- alpha-Ketoglutarate, 2-Oxoglutarate + H+, proton + D-Alanine ⇌ Pyruvate + D-Glutamate in the chloroplast. D-alanine:2-oxoglutarate aminotransferase (EC 2.6.1.21), encoded by At5g57850. Imported from aragem model, gpr from Uniprot
- Glutamate + H+, proton ⇌ D-Glutamate in the chloroplast. glutamate racemase (EC 5.1.1.3), no gene assigned. Evidence exists only for production of D-glutamate, so there must be some way to get rid of it
- H+, proton + 2-Oxobutanoate + 2-(alpha-Hydroxyethyl)thiamine diphosphate ⇌ ThPP, Thiamine pyrophosphate + (S)-2-Aceto-2-hydroxybutanoate in the chloroplast. (S)-2-Aceto-2-hydroxybutanoate pyruvate-lyase (carboxylating) (EC 2.2.1.6), encoded by ATSus_1_3G44540.
- Phosphoenolpyruvate + H+, proton + CDP → Pyruvate + Cytidine triphosphate in the chloroplast. CTP:pyruvate 2-O-phosphotransferase (EC 2.7.1.40), encoded by (ATSus_1_1G39000 and ATSus_1_3G32190) or (ATSus_1_3G32190 and ATSus_1_5G51710).
- Cytidine triphosphate + H+, proton + D-Fructose 6-phosphate → CDP + Fructose 1,6-bisphosphate in the chloroplast. CTP:D-fructose-6-phosphate 1-phosphotransferase (EC 2.7.1.11), encoded by ATSus_1_2G22100 or ATSus_1_5G60180.
- Uridine diphosphate + Phosphoenolpyruvate + H+, proton → Pyruvate + Uridine triphosphate in the chloroplast. UTP:pyruvate 2-O-phosphotransferase (EC 2.7.1.40), encoded by (ATSus_1_1G39000 and ATSus_1_3G32190) or (ATSus_1_3G32190 and ATSus_1_5G51710).
- Uridine triphosphate + H+, proton + D-Fructose 6-phosphate → Uridine diphosphate + Fructose 1,6-bisphosphate in the chloroplast. UTP:D-fructose-6-phosphate 1-phosphotransferase (EC 2.7.1.11), encoded by ATSus_1_2G22100 or ATSus_1_5G60180.
- Phosphoenolpyruvate + 2 H+, proton + IDP → Pyruvate + ITP in the chloroplast. ITP:pyruvate 2-O-phosphotransferase (EC 2.7.1.40), encoded by (ATSus_1_1G39000 and ATSus_1_3G32190) or (ATSus_1_3G32190 and ATSus_1_5G51710).
- ITP + D-Fructose 6-phosphate → IDP + Fructose 1,6-bisphosphate in the chloroplast. ITP:D-fructose-6-phosphate 1-phosphotransferase (EC 2.7.1.11), encoded by ATSus_1_2G22100 or ATSus_1_5G60180.
- Phosphoenolpyruvate + H+, proton + dADP → Pyruvate + dATP in the chloroplast. dATP:pyruvate 2-O-phosphotransferase (EC 2.7.1.40), encoded by (ATSus_1_1G39000 and ATSus_1_3G32190) or (ATSus_1_3G32190 and ATSus_1_5G51710).
- 2 H+, proton + beta-D-glucose 6-phosphate ⇌ D-Fructose 6-phosphate in the chloroplast. beta-D-Glucose 6-phosphate ketol-isomerase (EC 5.3.1.9), encoded by ATSus_1_4G31720.
- Ammonia + alpha-Ketoglutarate, 2-Oxoglutarate + 2 H+, proton + 2 Reduced ferredoxin → H2O, water + Glutamate + 2 Oxidized ferredoxin in the chloroplast. L-glutamate:ferredoxin oxidoreductase (deaminating) (EC 1.4.7.1), encoded by ATSus_1_2G40180 or ATSus_1_5G13010 or ATSus_1_5G52260.
- H2O, water + Adenosine 3',5'-bisphosphate → Orthophosphate + Adenosine 5-monophosphate in the chloroplast. adenosine-3',5'-bisphosphate 3'-phosphohydrolase (EC 3.1.3.7, 3.1.3.97), no gene assigned. Imported from aragem model, gpr from Uniprot
- Adenosine 5-monophosphate + 2 H+, proton + Sulfite + Thioredoxin disulfide → Adenosine 5-phosphosulfate + Thioredoxin in the chloroplast. AMP,sulfite:thioredoxin-disulfide oxidoreductase (adenosine-5'-phosphosulfate-forming) (EC 1.8.4.10), no gene assigned. Evidence and GPR from Uniprot or BRENDA
- O-Acetyl-L-serine + Thiosulfate + Thioredoxin ⇌ Acetate + 2 H+, proton + Sulfite + Cysteine + Thioredoxin disulfide in the chloroplast. O3-acetyl-L-serine:thiosulfate 2-amino-2-carboxyethyltransferase (reducing, L-cysteine-forming); (EC 2.5.1.47), encoded by At2g43750.
- NADPH + 2 S-Adenosylmethionine + tRNA containing 6-isopentenyladenosine + Sulfur donor ⇌ NADP+ + Adenosylhomocysteine + L-Methionine + H+, proton + 5'-Deoxyadenosine + 2-Methylthio-N6-dimethylallyladenine in tRNA in the chloroplast. tRNA (N6-dimethylallyladenosine):sulfur-donor,S-adenosyl-L-methionine C2-methylthiotransferase (EC 2.8.4.3), encoded by ATSus_1_4G43660.
- NADPH + S-Adenosylmethionine + tRNA containing 6-isopentenyladenosine + Sulfur donor ⇌ NADP+ + L-Methionine + 5'-Deoxyadenosine + 2-Thio-N6-dimethylallyladenine in tRNA in the chloroplast. R10646 (EC 2.8.4.3), encoded by ATSus_1_4G43660.
- S-Adenosylmethionine + 2-Thio-N6-dimethylallyladenine in tRNA ⇌ Adenosylhomocysteine + H+, proton + 2-Methylthio-N6-dimethylallyladenine in tRNA in the chloroplast. R10647 (EC 2.8.4.3), encoded by ATSus_1_4G43660.
- Adenosine 5-triphosphate + 2 H+, proton + Bicarbonate → Adenosine 5-diphosphate + Carboxyphosphate in the chloroplast. ATP:HCO3- phosphotransferase (EC 6.3.5.5), encoded by ATSus_1_1G36630 or ATSus_1_3G36840.
- Adenosine 5-diphosphate + H+, proton + Sucrose ⇌ ADP-Glucose + D-Fructose in the chloroplast. ADP-glucose:D-fructose 2-alpha-D-glucosyltransferase (EC 2.4.1.13), encoded by At5g49190. Evidence and GPR from Uniprot or BRENDA
- Adenosine 5-diphosphate + 3 H+, proton + D-Ribose 5-phosphate → Orthophosphate + ADP-ribose in the chloroplast. ADP:D-ribose-5-phosphate adenylyltransferase (EC 2.7.7.35), no gene assigned. Evidence and GPR from Uniprot or BRENDA
- Ammonia + Carboxyphosphate → Orthophosphate + 3 H+, proton + Carbamate in the chloroplast. R10949 (EC 6.3.5.5), encoded by ATSus_1_1G36630 or ATSus_1_3G36840.
- S-Adenosylmethionine + Tetrahydropteroyltri-L-glutamate ⇌ Adenosylhomocysteine + H+, proton + 5-Methyltetrahydropteroyltri-L-glutamate in the chloroplast. adomet-dependent methyltransferase (EC 2.1.1.-), no gene assigned. see doi.org/10.1074/jbc.M313250200
- Phosphoenolpyruvate + 2 H+, proton + dGDP → Pyruvate + dGTP in the chloroplast. dGTP:pyruvate 2-O-phosphotransferase (EC 2.7.1.40), encoded by (At1g32440 and At3g22960) or (At3g22960 and At5g52920).
- Adenosine 5-triphosphate + H+, proton + Adenylyl selenate → Adenosine 5-diphosphate + 3'-Phosphoadenylyl selenate in the chloroplast. ATP:adenylylsulfate 3'-phosphotransferase (EC 2.7.1.25), encoded by At2g14750 or At4g39940 or At5g67520. Imported from aragem model, gpr from Uniprot
- NADPH + 3'-Phosphoadenylyl selenate → NADP+ + 5 H+, proton + Selenite + Adenosine 3',5'-bisphosphate in the chloroplast. rxn11637, no gene assigned. Evidence and GPR from Uniprot or BRENDA
- NADPH + H+, proton + Thioredoxin disulfide → NADP+ + Thioredoxin in the chloroplast. NADPH:oxidized-thioredoxin oxidoreductase (EC 1.8.1.9), encoded by At2g41680.
- [Protein]-S-sulfanyl-L-cysteine + Thioredoxin → H+, proton + Hydrosulfide + [Protein]-L-cysteine + Thioredoxin disulfide in the chloroplast. R12690 (EC 2.8.1.2), no gene assigned. Evidence and GPR from Uniprot or BRENDA
- O2, oxygen + 2 H+, proton + 2 Reduced ferredoxin + Pheophorbide a → H2O, water + 2 Oxidized ferredoxin + Epoxypheophorbide a in the chloroplast. R11227 (EC 1.14.15.17), encoded by At3g44880. Imported from aragem model, gpr from Uniprot
- H2O, water + 2 NAD+ + L-histidinol → 2 NADH + 2 H+, proton + L-Histidine in the chloroplast. L-histidinol:NAD+ oxidoreductase (EC 1.1.1.23), encoded by At5g63890. Imported from aragem model, gpr from Uniprot
- 2 H+, proton + 2 Reduced ferredoxin + Thioredoxin disulfide → 2 Oxidized ferredoxin + Thioredoxin in the chloroplast. ferredoxin:thioredoxin disulfide oxidoreductase (EC 1.8.7.2), encoded by At2g04700.
- 3 NADPH + 3 O2, oxygen + 2 H+, proton + Magnesium protoporphyrin monomethyl ester → 5 H2O, water + 3 NADP+ + Divinylprotochlorophyllide in the chloroplast. magnesium-protoporphyrin-IX 13-monomethyl ester,NADPH:oxygen oxidoreductase (hydroxylating) (EC 1.14.13.81), encoded by At3g56940. Imported from aragem model, gpr from Uniprot
- H2O, water + 5,10-Methenyltetrahydrofolate + 5-phosphoribosylglycineamide → 2 H+, proton + 5,6,7,8-Tetrahydrofolate + 5-phosphoribosyl-formylglycinamide in the chloroplast. rxn03005 (EC 2.1.2.2), encoded by At1g31220. Imported from aragem model, gpr from Uniprot
- NADH + H+, proton + Quinone → NAD+ + Hydroquinone in the chloroplast. NADH:quinone oxidoreductase (EC 1.6.5.2, 1.6.5.9), no gene assigned. Evidence and GPR from Uniprot or BRENDA
- O2, oxygen + 2 Hydroquinone → 2 H2O, water + 2 Quinone in the chloroplast. Alternative NAD(P)H-ubiquinone oxidoreductase, encoded by At4g22260.
- H2O, water + Sucrose → alpha-D-Glucose + D-Fructose in the chloroplast. sucrose alpha-glucohydrolase (EC 3.2.1.20, 3.2.1.26, 3.2.1.48), encoded by At5g22510. Imported from aragem model, gpr from Uniprot
- H2O, water + Cyanoglycoside → Glucose + Cyanohydrin in the chloroplast. cyanoglycoside glucohydrolase (EC 3.2.1.21), no gene assigned. Imported from aragem model, gpr from Uniprot
- UDP-Glucose + Cyanohydrin → Uridine diphosphate + H+, proton + Cyanoglycoside in the chloroplast. UDPglucose:(S)-4-hydroxymandelonitrile beta-D-glucosyltransferase (EC 2.4.1.178, 2.4.1.63, 2.4.1.85), no gene assigned. Imported from aragem model, gpr from Uniprot
- NADPH + H+, proton + Quinone → NADP+ + Hydroquinone in the chloroplast. NADPH:quinone oxidoreductase (EC 1.6.5.10, 1.6.5.2), no gene assigned. Evidence and GPR from Uniprot or BRENDA
- 3 H+, proton + [PR0101] Isopentenyl_diphosphate + Dimethylallyl_diphosphate → Diphosphate, Pyrophosphate + Neryl diphosphate in the chloroplast. dimethylallyl-diphosphate:isopentenyl-diphosphate dimethylallylcistransferase (EC 2.5.1.142, 2.5.1.28, 2.5.1.92), no gene assigned. Evidence and GPR from Uniprot or BRENDA
- Diphosphate, Pyrophosphate + all-trans-Octaprenyl diphosphate → [PR0101] Isopentenyl_diphosphate + all-trans-Heptaprenyl diphosphate in the chloroplast. rxn12008 (EC 2.5.1.-), encoded by At1g22940 or At1g78510 or At2g18620 or At3g14510 or At3g14530 or At3g14550 or At3g29430 or At3g32040 or At4g36810. Imported from aragem model, gpr from Uniprot
- [PR0101] Isopentenyl_diphosphate + all-trans-Octaprenyl diphosphate → Diphosphate, Pyrophosphate + all-trans-Nonaprenyl diphosphate in the chloroplast. (E)-octaprenyl-diphosphate:isopentenyl-diphosphate octaprenyltranstransferase (EC 2.5.1.-), encoded by At1g22940 or At1g78510 or At2g18620 or At3g14510 or At3g14530 or At3g14550 or At3g29430 or At3g32040 or At4g36810. Imported from aragem model, gpr from Uniprot
- [PR0101] Isopentenyl_diphosphate + Neryl diphosphate ⇌ Diphosphate, Pyrophosphate + 2-cis,6-cis-Farnesyl diphosphate in the chloroplast. R12638 (EC 2.5.1.142, 2.5.1.92), no gene assigned.
- [PR0101] Isopentenyl_diphosphate + 2-cis,6-cis-Farnesyl diphosphate ⇌ Diphosphate, Pyrophosphate + Nerylneryl diphosphate in the chloroplast. R12639 (EC 2.5.1.142), no gene assigned.
- [PR0101] Isopentenyl_diphosphate + all-trans-Pentaprenyl diphosphate → Diphosphate, Pyrophosphate + all-trans-Hexaprenyl diphosphate in the chloroplast. PPTT (EC 2.5.1.-), encoded by At1g22940 or At1g78510 or At2g18620 or At3g14510 or At3g14530 or At3g14550 or At3g29430 or At3g32040 or At4g36810. Imported from aragem model, gpr from Uniprot
- [PR0101] Isopentenyl_diphosphate + all-trans-Hexaprenyl diphosphate → Diphosphate, Pyrophosphate + all-trans-Heptaprenyl diphosphate in the chloroplast. trans-hexaprenyltranstransferase (EC 2.5.1.-), encoded by At1g22940 or At1g78510 or At2g18620 or At3g14510 or At3g14530 or At3g14550 or At3g29430 or At3g32040 or At4g36810. Imported from aragem model, gpr from Uniprot
- [PR0101] Isopentenyl_diphosphate + all-trans-Heptaprenyl diphosphate → Diphosphate, Pyrophosphate + all-trans-Octaprenyl diphosphate in the chloroplast. (E)-heptaprenyl-diphosphate:isopentenyl-diphosphate heptaprenyltranstransferase, encoded by At1g22940 or At1g78510 or At2g18620 or At3g14510 or At3g14530 or At3g14550 or At3g29430 or At3g32040 or At4g36810.
- Glutamine + H+, proton + Phenylpyruvate ⇌ Phenylalanine + 2-Oxoglutaramate in the chloroplast. L-glutamine:phenylpyruvate aminotransferase (EC 2.6.1.64), no gene assigned. Evidence and GPR from Uniprot or BRENDA
- NAD+ + FADH2 ⇌ NADH + H+, proton + FAD; Flavin adenine dinucleotide in the chloroplast. FADH2:NAD+ oxidoreductase (EC 1.5.1.36, 1.5.1.37, 1.5.1.45), no gene assigned. Added for modeling purpose. Some way of activating FAD must be present
- H2O, water + NADH + 2 H+, proton → (6S)-6beta-Hydroxy-1,4,5,6-tetrahydronicotinamide-adenine dinucleotide in the chloroplast. spontaneous NADH damaging; MNXR117736, no gene assigned.
- H2O, water + Guanosine 3'-diphosphate 5'-triphosphate ⇌ Orthophosphate + H+, proton + Guanosine 3',5'-bis(diphosphate) in the chloroplast. guanosine 3'-diphosphate 5'-triphosphate 5'-phosphohydrolase (EC 3.6.1.11, 3.6.1.40), no gene assigned. GPR unknown but connects pppGpp and ppGpp, and for both there is evidence in the chloroplast
- H2O, water + O2, oxygen + D-Alanine → Ammonia + Pyruvate + Hydrogen peroxide in the chloroplast. D-alanine:oxygen oxidoreductase (deaminating) (EC 1.4.3.19, 1.4.3.3), no gene assigned. Evidence and GPR from Uniprot or BRENDA
- H2O, water + NADPH → (6S)-6beta-Hydroxy-1,4,5,6-tetrahydronicotinamide-adenine dinucleotide phosphate in the chloroplast. spontaneous NADPH damaging; MNXR159750, no gene assigned.
- Cysteine + [Protein]-L-cysteine ⇌ L-Alanine + [Protein]-S-sulfanyl-L-cysteine in the chloroplast. L-cysteine:sulfur-acceptor sulfurtransferase (EC 2.8.1.7), encoded by ATSus_1_1G17310.
- [Protein]-L-cysteine + [Enzyme]-S-sulfanylcysteine ⇌ [Enzyme]-cysteine + [Protein]-S-sulfanyl-L-cysteine in the chloroplast. [enzyme]-S-sulfanylcysteine:sulfur-acceptor sulfurtransferase (EC 2.8.1.7), encoded by ATSus_1_1G17310.
- Mercaptopyruvate + [Protein]-L-cysteine → Pyruvate + H+, proton + [Protein]-S-sulfanyl-L-cysteine in the chloroplast. R12689 (EC 2.8.1.2), no gene assigned. Evidence and GPR from Uniprot or BRENDA
- Adenosine 5-triphosphate + Sedoheptulose 7-phosphate → Adenosine 5-diphosphate + H+, proton + Sedoheptulose 1,7-bisphosphate in the chloroplast. ATP:Sedoheptulose 7-phosphate 1-phosphotransferase (EC 2.7.1.11), encoded by ATSus_1_2G22100 or ATSus_1_5G60180.
- 2 Geranylgeranyl_diphosphate → 2 Diphosphate, Pyrophosphate + all-trans-Phytoene in the chloroplast. geranylgeranyl-diphosphate:geranylgeranyl-diphosphate geranylgeranyltransferase (EC 2.5.1.32), encoded by At5g17230. Imported from aragem model, gpr from Uniprot
- 2 Ascorbate + Violaxanthin → 2 H2O, water + 2 Dehydroascorbate + Zeaxanthin in the chloroplast. violaxanthin:ascorbate oxidoreductase (EC 1.23.5.1), encoded by At1g08550. Imported from aragem model, gpr from Uniprot
- NADH + 2 Fe3+ → NAD+ + H+, proton + 2 Fe2+ in the chloroplast. Fe2+:NAD+ oxidoreductase; (EC 1.16.1.7), encoded by At5g49740. Imported from aragem model, gpr from Uniprot
- 15-cis-Phytoene + 2 Plastoquinone-9 → 9,9'-dicis-zeta-Carotene + 2 Plastoquinol-9 in the chloroplast. R07510 (EC 1.14.99.-), encoded by At3g63520 or At4g19170. Imported from aragem model, gpr from Uniprot; Modified to account for stoichiometry; Mechanism unknown
- L-Valine + (S)-3-Methyl-2-oxopentanoic acid → H+, proton + 3-Methyl-2-oxobutanoate + L-Isoleucine in the chloroplast. valine:(S)-3-methyl-2-oxopentanoate aminotransferase (EC 2.6.1.32), no gene assigned. Evidence and GPR from Uniprot or BRENDA
- 2-Acetolactate → 3-Hydroxy-3-methyl-2-oxobutanoic acid in the chloroplast. 2-acetolactate methylmutase (EC 5.4.99.3), no gene assigned. Evidence and GPR from Uniprot or BRENDA